One subsystem of bin6.mdl (vicru93/Community-scale-metabolic-modelling-in-AD), a genome-scale metabolic model of an organism or community that the file does not name: 6 reactions and 6 genes.
The model file names no subsystems; reactions are grouped by the subsystem or pathway that their identifiers have in BiGG, VMH, KEGG or MetaCyc, so a group may be only a fragment of its pathway.

1. D-Fructose 1-phosphate D-glyceraldehyde-3-phosphate-lyase, EC 4.1.2.13
   D-fructose-1-phosphate ⇌ Glycerone-phosphate + D-Glyceraldehyde  (cytosol)
   Genes: bin6_SPAdes_re-assembly_contigs.fa_assembly.RAST.CDS.338_mRNA and bin6_SPAdes_re-assembly_contigs.fa_assembly.RAST.CDS.338

2. L-fucose aldose-ketose-isomerase, EC 5.3.1.3, 5.3.1.25
   L-Fucose ⇌ L-Fuculose  (cytosol)
   Genes: bin6_SPAdes_re-assembly_contigs.fa_assembly.RAST.CDS.1248

3. L-Rhamnose ketol-isomerase, EC 5.3.1.14
   L-Rhamnose ⇌ L-Rhamnulose  (cytosol)
   Genes: bin6_SPAdes_re-assembly_contigs.fa_assembly.RAST.CDS.894

4. ATP:L-rhamnulose 1-phosphotransferase, EC 2.7.1.5
   ATP + L-Rhamnulose → ADP + H+ + L-Rhamnulose 1-phosphate  (cytosol)
   Genes: bin6_SPAdes_re-assembly_contigs.fa_assembly.RAST.CDS.1674_mRNA and bin6_SPAdes_re-assembly_contigs.fa_assembly.RAST.CDS.1674

5. L-Rhamnose ketol-isomerase, EC 5.3.1.14
   beta-L-Rhamnose ⇌ L-Rhamnulose  (cytosol)
   Genes: bin6_SPAdes_re-assembly_contigs.fa_assembly.RAST.CDS.894

6. L-Rhamnose ketol-isomerase, EC 5.3.1.14
   alpha-L-Rhamnose ⇌ L-Rhamnulose  (cytosol)
   Genes: bin6_SPAdes_re-assembly_contigs.fa_assembly.RAST.CDS.894

Genes: bin6_SPAdes_re-assembly_contigs.fa_assembly.RAST.CDS.1674_mRNA, bin6_SPAdes_re-assembly_contigs.fa_assembly.RAST.CDS.1674, bin6_SPAdes_re-assembly_contigs.fa_assembly.RAST.CDS.338_mRNA, bin6_SPAdes_re-assembly_contigs.fa_assembly.RAST.CDS.338, bin6_SPAdes_re-assembly_contigs.fa_assembly.RAST.CDS.1248, bin6_SPAdes_re-assembly_contigs.fa_assembly.RAST.CDS.894

Subsystem: Fructose and mannose metabolism